Recon2.2_FBC_gene_names_fixed (PhysiCelldFBA/dfba_sbml_models): Phenylalanine metabolism
Organism: an organism or community that the file does not name
6 reactions and 12 genes.
The model file names no subsystems; reactions are grouped by the subsystem or pathway that their identifiers have in BiGG, VMH, KEGG or MetaCyc, so a group may be only a fragment of its pathway.

- L-glutamine + phenylacetyl-CoA(4-) → coenzyme A(4-) + N(2)-phenylacetyl-L-glutaminate in the cytoplasm. Phenylacetyl-CoA:L-glutamine alpha-N-phenylacetyltransferase (EC 2.3.1.14), no gene assigned.
- 2-oxoglutarate(2-) + L-phenylalanine ⇌ L-glutamate(1-) + keto-phenylpyruvate in the mitochondrion. phenylalanine transaminase (m) (EC 2.6.1.1, 2.6.1.5, 2.6.1.57), encoded by HGNC_11573 or HGNC_4433.
- proton + L-phenylalanine → carbon dioxide + 2-phenylethanaminium in the cytoplasm. L-Phenylalanine carboxy-lyase (EC 4.1.1.28, 4.1.1.53), encoded by HGNC_2719.
- water + dioxygen + 2-phenylethanaminium → hydrogen peroxide + ammonium + phenylacetaldehyde in the cytoplasm. Phenethylamine oxidase (EC 1.4.3.21, 1.4.3.22, 1.4.3.4), encoded by HGNC_6834 or HGNC_80 or HGNC_6833 or HGNC_549 or HGNC_549.
- water + NAD(1-) + phenylacetaldehyde → 2 proton + NADH(2-) + phenylacetate in the cytoplasm. Phenylacetaldehyde:NAD+ oxidoreductase Phenylalanine metabolism / Styrene degradation EC:1.2.1.5 EC:1.2.1.39, encoded by HGNC_405 or HGNC_409 or HGNC_410 or HGNC_411.
- dioxygen + keto-phenylpyruvate → (2-hydroxyphenyl)acetic acid + carbon dioxide in the cytoplasm. Phenylpyruvate:oxygen oxidoreductase (hydroxylating,decarboxylating) (EC 1.13.11.27), encoded by HGNC_5147.

Genes: HGNC_6834, HGNC_80, HGNC_6833, HGNC_549, HGNC_11573, HGNC_4433, HGNC_2719, HGNC_5147, HGNC_405, HGNC_409, HGNC_410, HGNC_411